Path2Models BMID000000140674: Galactose metabolism
Organism: Methanospirillum hungatei JF-1 (strain ATCC 27890 / DSM 864 / NBRC 100397 / JF-1)
9 reactions and 11 genes.
The model assigns no subsystems; reactions are grouped by the KEGG pathway of their KEGG reaction, so a group may be only a fragment of its pathway. Arrows are two-way because the pipeline did not curate directions.

reaction | equation | compartment | EC | gene rule | PMID
alpha-D-Glucose 1-phosphate 1,6-phosphomutase | alpha-D-glucose 6-phosphate(2-) <=> alpha-D-glucose 1-phosphate(2-) | intracellular | 5.4.2.10, 5.4.2.2, 5.4.2.5, 5.4.2.6, 5.4.2.8 | glmM [Mhun_1197] or MetaCyc_GH0L_1222_MONOMER or MetaCyc_GH0L_2895_MONOMER | -
UTP:alpha-D-glucose-1-phosphate uridylyltransferase | H(+) + diphosphate(3-) + UDP-D-glucose(2-) <=> H(+) + UTP (3-) + alpha-D-glucose 1-phosphate(2-) | intracellular | 2.7.7.9 | galU [Mhun_2114] or galU [Mhun_3079] or MetaCyc_GH0L_2136_MONOMER or MetaCyc_GH0L_3125_MONOMER | -
UTP:D-Tagatose 6-phosphate 1-phosphotransferase | 2 H(+) + D-tagatose 1,6-bisphosphate + UDP <=> UTP (3-) + D-tagatofuranose 6-phosphate(2-) | intracellular | 2.7.1.11 | pfkA [Mhun_0556] or MHUN_RS07660 [Mhun_1465] | -
ATP:D-tagatose-6-phosphate 1-phosphotransferase | H(+) + D-tagatose 1,6-bisphosphate + ADP <=> ATP + D-tagatofuranose 6-phosphate(2-) | intracellular | 2.7.1.11, 2.7.1.144, 2.7.1.145, 2.7.1.56 | pfkA [Mhun_0556] or MHUN_RS07660 [Mhun_1465] | -
CTP:D-Tagatose 6-phosphate 1-phosphotransferase | 2 H(+) + D-tagatose 1,6-bisphosphate + CDP <=> CTP(3-) + D-tagatofuranose 6-phosphate(2-) | intracellular | 2.7.1.11 | pfkA [Mhun_0556] or MHUN_RS07660 [Mhun_1465] | -
ITP:D-Tagatose 6-phosphate 1-phosphotransferase | 2 H(+) + D-tagatose 1,6-bisphosphate + IDP <=> ITP(3-) + D-tagatofuranose 6-phosphate(2-) | intracellular | 2.7.1.11 | pfkA [Mhun_0556] or MHUN_RS07660 [Mhun_1465] | -
ATP:alpha-D-glucose 6-phosphotransferase | H(+) + alpha-D-glucose 6-phosphate(2-) + ADP <=> ATP + alpha-D-glucose | intracellular | 2.7.1.1, 2.7.1.2 | MHUN_RS14640 [Mhun_2804] | -
alpha-D-Glucose 6-phosphate phosphohydrolase | H2O + alpha-D-glucose 6-phosphate(2-) <=> phosphate + alpha-D-glucose | intracellular | 3.1.3.9 | MHUN_RS14640 [Mhun_2804] | -
UDP-glucose 4-epimerase | UDP-D-glucose(2-) <=> UDP-alpha-D-galactose | intracellular | 5.1.3.2 | MHUN_RS02330 [Mhun_0448] or MHUN_RS11085 [Mhun_2136] | -